One subsystem of BC07LN_41 (blhansen/GEM_method_review), a genome-scale metabolic model of an organism or community that the file does not name: 12 reactions and 1 gene.
The model file names no subsystems; reactions are grouped by the subsystem or pathway that their identifiers have in BiGG, VMH, KEGG or MetaCyc, so a group may be only a fragment of its pathway.

reaction | equation | compartment | EC | gene rule | PMID
N-acetyl-glucosamine lysosomal efflux | aldehydo-N-acetyl-D-glucosamine [lysosome] => aldehydo-N-acetyl-D-glucosamine [cytoplasm] | several | - | - | -
N-acetylneuraminate transport into lysososme | N-acetylneuraminate [cytoplasm] + proton [cytoplasm] <=> N-acetylneuraminate [lysosome] + proton [lysosome] | several | - | HGNC:10933 | -
choline phosphate intracellular transport | choline phosphate(1-) [cytoplasm] <=> choline phosphate(1-) [lysosome] | several | - | - | -
L-fucose efflux from lysosome | L-fucose [lysosome] => L-fucose [cytoplasm] | several | - | - | -
galactocerebroside intracellular transport | N-acyl-beta-D-galactosylsphingosine [cytoplasm] <=> N-acyl-beta-D-galactosylsphingosine [lysosome] | several | - | - | -
galactose efflux from lysosome | D-galactose [lysosome] => D-galactose [cytoplasm] | several | - | - | -
H2O transport, lysosomal | water [cytoplasm] <=> water [lysosome] | several | - | - | -
mannose efflux from lysosome | D-mannose [lysosome] => D-mannose [cytoplasm] | several | - | - | -
fatty acid intracellular transport | fatty acid anion [cytoplasm] <=> fatty acid anion [lysosome] | several | - | - | -
s2l2fn2m2masn transport, extracellular to lysosome | PA6 [extracellular space] => PA6 [lysosome] | several | - | - | -
sphingosine intracellular transport | sphingosine(1+) [cytoplasm] <=> sphingosine(1+) [lysosome] | several | - | - | -
sphingomyelin intracellular transport | sphingomyelin d18:1(1+) [cytoplasm] <=> sphingomyelin d18:1(1+) [lysosome] | several | - | - | -

Subsystem: Transport, Lysosomal